AGORA2 Streptococcus pneumoniae GA58981: Drug metabolism
Organism: Streptococcus pneumoniae GA58981
5 reactions and 4 genes.

- Chloramphenicol + H+ + NADPH <-> H2O + NADP+ + Nitrosochloramphenicol in the cytosol. Chloramphenicol Microbiota nitroreduction, encoded by 1131628.3.686.peg.
- Clonazepam + 3 H+ + 3 NADPH <-> 7-Aminoclonazepam + 2 H2O + 3 NADP+ in the cytosol. Clonazepam Microbiota nitroreduction, encoded by 1131628.3.686.peg.
- Gemcitabine + H2O + H+ -> 2,2-Difluorodeoxyuridine + Ammonium in the cytosol. Cytidine Deaminase (Gemcitabine), encoded by 1131628.3.1482.peg or 1131628.3.904.peg.
- H2O + Lactulose -> D-Fructose + D-Galactose in the extracellular space. B-Galactosidase (Lactulose), Extracellular, encoded by 1131628.3.715_8.peg.
- 3 H+ + 3 NADPH + Nitrazepam, Benzalin, Neozepam <-> 7-Amino Nitrozepam + 2 H2O + 3 NADP+ in the cytosol. Nitrazepam Microbiota nitroreduction, encoded by 1131628.3.686.peg.